Carbon fixation in photosynthetic organisms in Zea mays
Subsystem of v1 (niazchebuet/mazie_CH), a genome-scale metabolic model of Zea mays. It holds 14 reactions and 8 genes.
The model file names no subsystems; reactions are grouped by the subsystem or pathway that their identifiers have in BiGG, VMH, KEGG or MetaCyc, so a group may be only a fragment of its pathway.

reaction | equation | compartment | EC | gene rule | PMID
R00761[p]: D-fructose-6-phosphate D-erythrose-4-phosphate-lyase (adding phosphate  acetyl-phosphate-forming) | Orthophosphate + D-Fructose 6-Phosphate -> H2O + Acetyl Phosphate + D-Erythrose 4-Phosphate |  Bundle sheath plastid | - | NP_001146679 | -
R01829[p]: sedoheptulose 1,7-bisphosphate D-glyceraldehyde-3-phosphate-lyase | D-Erythrose 4-Phosphate + Dihydroxy-Acetone-Phosphate -> D-Sedoheptulose-1-7-P2 |  Bundle sheath plastid | - | - | -
R01845[p]: Sedoheptulose 1,7-bisphosphate 1-phosphohydrolase | H2O + D-Sedoheptulose-1-7-P2 -> Orthophosphate + D-Sedoheptulose-7-P |  Bundle sheath plastid | - | LOC100284739 [GRMZM2G322953] or AC147602.5_FGP004 | -
R01067[c]: D-Fructose 6-phosphate D-glyceraldehyde-3-phosphate glycolaldehyde transferase | D-Fructose 6-Phosphate + D-Glyceraldehyde 3-Phosphate -> D-Xylulose 5-Phosphate + D-Erythrose 4-Phosphate |  Bundle sheath cytosol | - | Q7SIC9 or LOC100279513 [GRMZM2G033208] or LOC103646666 [GRMZM2G010494] | -
R01829[c]: sedoheptulose 1,7-bisphosphate D-glyceraldehyde-3-phosphate-lyase | Dihydroxy-Acetone-Phosphate + D-Erythrose 4-Phosphate -> D-Sedoheptulose-1-7-P2 |  Bundle sheath cytosol | - | - | -
R01845[c]: Sedoheptulose 1,7-bisphosphate 1-phosphohydrolase | H2O + D-Sedoheptulose-1-7-P2 -> Orthophosphate + D-Sedoheptulose-7-P |  Bundle sheath cytosol | - | LOC100284739 [GRMZM2G322953] or AC147602.5_FGP004 | -
R01067[p]: D-Fructose 6-phosphate D-glyceraldehyde-3-phosphate glycolaldehyde transferase | D-Fructose 6-Phosphate + D-Glyceraldehyde 3-Phosphate -> D-Erythrose 4-Phosphate + D-Xylulose 5-Phosphate |  Bundle sheath plastid | - | Q7SIC9 or LOC100279513 [GRMZM2G033208] or LOC103646666 [GRMZM2G010494] | -
R01067[d]: D-Fructose 6-phosphate D-glyceraldehyde-3-phosphate glycolaldehyde transferase | D-Fructose 6-Phosphate + D-Glyceraldehyde 3-Phosphate -> D-Xylulose 5-Phosphate + D-Erythrose 4-Phosphate |  Mesophyll cytosol | - | Q7SIC9 or LOC100279513 [GRMZM2G033208] or LOC103646666 [GRMZM2G010494] | -
R01067[q]: D-Fructose 6-phosphate D-glyceraldehyde-3-phosphate glycolaldehyde transferase | D-Fructose 6-Phosphate + D-Glyceraldehyde 3-Phosphate -> D-Xylulose 5-Phosphate + D-Erythrose 4-Phosphate |  Mesophyll plastid | - | Q7SIC9 or LOC100279513 [GRMZM2G033208] or LOC103646666 [GRMZM2G010494] | -
R01523[c]: ATP D-ribulose-5-phosphate 1-phosphotransferase | ATP + D-Ribulose 5-Phosphate -> ADP + D-Ribulose 1,5-Bisphosphate |  Bundle sheath cytosol | - | LOC100282845 [GRMZM2G162529] | -
R01523[p]: ATP D-ribulose-5-phosphate 1-phosphotransferase | ATP + D-Ribulose 5-Phosphate -> ADP + D-Ribulose 1,5-Bisphosphate |  Bundle sheath plastid | - | LOC100282845 [GRMZM2G162529] | -
R00024[p]: 3-phospho-D-glycerate carboxy-lyase (dimerizing  D-ribulose-1,5-bisphosphate-forming) | H2O + CO2 + D-Ribulose 1,5-Bisphosphate -> 2 3-Phospho-D-Glycerate |  Bundle sheath plastid | - | GRMZM2G448344 | -
R01523[d]: ATP D-ribulose-5-phosphate 1-phosphotransferase | ATP + D-Ribulose 5-Phosphate -> ADP + D-Ribulose 1,5-Bisphosphate |  Mesophyll cytosol | - | LOC100282845 [GRMZM2G162529] | -
R01523[q]: ATP D-ribulose-5-phosphate 1-phosphotransferase | ATP + D-Ribulose 5-Phosphate -> ADP + D-Ribulose 1,5-Bisphosphate |  Mesophyll plastid | - | LOC100282845 [GRMZM2G162529] | -